One subsystem of The Consensus Genome-Scale Metabolic Model of Yeast (hongzhonglu/digital_cell_course), a genome-scale metabolic model of Saccharomyces cerevisiae S288C: 27 reactions and 12 genes.

1. acetyl-CoA ACP transacylase
   acetyl-CoA + ACP1 ⇌ acetyl-ACP + CoA  (mitochondrion)
   Genes: ACP1 [YKL192C]
   Evidence: PMID 15387819

2. acetyl-CoA carboxylase, reaction, EC 6.3.4.14
   acetyl-CoA + ATP + bicarbonate → ADP + H+ + malonyl-CoA + phosphate  (cytoplasm)
   Genes: BPL1 [YDL141W] and ACC1 [YNR016C]

3. fatty-acyl-CoA synthase (n-C16:0CoA), EC 2.3.1.86
   acetyl-CoA + 21 H+ + 7 malonyl-CoA + 14 NADPH → 7 CO2 + 7 CoA + 7 H2O + 14 NADP(+) + palmitoyl-CoA  (cytoplasm)
   Genes: FAS1 [YKL182W] and FAS2 [YPL231W]
   Evidence: PMID 22345606

4. fatty-acyl-CoA synthase (n-C18:0CoA), EC 2.3.1.86
   acetyl-CoA + 24 H+ + 8 malonyl-CoA + 16 NADPH → 8 CO2 + 8 CoA + 8 H2O + 16 NADP(+) + stearoyl-CoA  (cytoplasm)
   Genes: FAS1 [YKL182W] and FAS2 [YPL231W]
   Evidence: PMID 22345606

5. malonyl-CoA-ACP transacylase, EC 2.3.1.39
   malonyl-CoA + ACP1 ⇌ carboxyacetyl-ACP + CoA  (mitochondrion)
   Genes: ACP1 [YKL192C] and MCT1 [YOR221C]
   Evidence: PMID 15387819

6. 3-hydroxyacyl-thioester dehydratase (trans-but-2-enoyl-ACP), EC 4.2.1.-
   3-hydroxybutanoyl-ACP ⇌ H2O + trans-but-2-enoyl-ACP  (mitochondrion)
   Genes: HTD2 [YHR067W]
   Evidence: PMID 15387819

7. 3-hydroxyacyl-thioester dehydratase (trans-hex-2-enoyl-ACP), EC 4.2.1.-
   3-hydroxyhexanoyl-ACP ⇌ H2O + trans-hex-2-enoyl-ACP  (mitochondrion)
   Genes: HTD2 [YHR067W]
   Evidence: PMID 15387819

8. 3-hydroxyacyl-thioester dehydratase (trans-oct-2-enoyl-ACP), EC 4.2.1.-
   3-hydroxyoctanoyl-ACP ⇌ H2O + trans-oct-2-enoyl-ACP  (mitochondrion)
   Genes: HTD2 [YHR067W]
   Evidence: PMID 15387819
   Note: MetaNetX ID curated (PR #220)

9. fatty-acid--CoA ligase (dodecanoate), ER membrane, EC 6.2.1.3
   CoA + ATP + laurate ⇌ lauroyl-CoA + AMP + diphosphate  (endoplasmic reticulum membrane)
   Genes: FAA1 [YOR317W]
   Evidence: PMID 22345606

10. fatty-acid--CoA ligase (tetradecanoate), ER membrane, EC 6.2.1.3
   CoA + ATP + myristate ⇌ myristoyl-CoA + AMP + diphosphate  (endoplasmic reticulum membrane)
   Genes: FAA4 [YMR246W] or FAA1 [YOR317W]
   Evidence: PMID 22345606

11. fatty-acid--CoA ligase (hexadecanoate), ER membrane, EC 6.2.1.3
   CoA + ATP + palmitate ⇌ palmitoyl-CoA + AMP + diphosphate  (endoplasmic reticulum membrane)
   Genes: FAA4 [YMR246W] or FAA1 [YOR317W]
   Evidence: PMID 22345606

12. fatty-acid--CoA ligase (hexadecenoate), ER membrane, EC 6.2.1.3
   CoA + ATP + palmitoleate ⇌ palmitoleoyl-CoA(4-) + AMP + diphosphate  (endoplasmic reticulum membrane)
   Genes: FAA4 [YMR246W] or FAA1 [YOR317W]
   Evidence: PMID 22345606

13. fatty-acid--CoA ligase (octadecanoate), ER membrane, EC 6.2.1.3
   CoA + ATP + stearate ⇌ stearoyl-CoA + AMP + diphosphate  (endoplasmic reticulum membrane)
   Genes: FAA4 [YMR246W] or FAA1 [YOR317W]
   Evidence: PMID 22345606

14. fatty-acid--CoA ligase (octadecenoate), ER membrane, EC 6.2.1.3
   CoA + ATP + oleate ⇌ oleoyl-CoA + AMP + diphosphate  (endoplasmic reticulum membrane)
   Genes: FAA4 [YMR246W] or FAA1 [YOR317W]
   Evidence: PMID 22345606

15. fatty-acid--CoA ligase (dodecanoate), lipid particle, EC 6.2.1.3
   CoA + ATP + laurate ⇌ diphosphate + AMP + lauroyl-CoA  (lipid particle)
   Genes: FAA1 [YOR317W]
   Evidence: PMID 22345606

16. fatty-acid--CoA ligase (tetradecanoate), lipid particle, EC 6.2.1.3
   CoA + ATP + myristate ⇌ diphosphate + AMP + myristoyl-CoA  (lipid particle)
   Genes: FAA4 [YMR246W] or FAA1 [YOR317W]
   Evidence: PMID 22345606

17. fatty-acid--CoA ligase (hexadecanoate), lipid particle, EC 6.2.1.3
   CoA + ATP + palmitate ⇌ diphosphate + AMP + palmitoyl-CoA  (lipid particle)
   Genes: FAA4 [YMR246W] or FAA1 [YOR317W]
   Evidence: PMID 22345606

18. fatty-acid--CoA ligase (hexadecenoate), lipid particle, EC 6.2.1.3
   CoA + ATP + palmitoleate ⇌ diphosphate + AMP + palmitoleoyl-CoA(4-)  (lipid particle)
   Genes: FAA4 [YMR246W] or FAA1 [YOR317W]
   Evidence: PMID 22345606

19. fatty-acid--CoA ligase (octadecanoate), lipid particle, EC 6.2.1.3
   CoA + ATP + stearate ⇌ diphosphate + AMP + stearoyl-CoA  (lipid particle)
   Genes: FAA4 [YMR246W] or FAA1 [YOR317W]
   Evidence: PMID 22345606

20. fatty-acid--CoA ligase (octadecenoate), lipid particle, EC 6.2.1.3
   CoA + ATP + oleate ⇌ diphosphate + AMP + oleoyl-CoA  (lipid particle)
   Genes: FAA4 [YMR246W] or FAA1 [YOR317W]
   Evidence: PMID 22345606

21. fatty-acid--CoA ligase (behenate), ER membrane
   CoA + ATP + behenate ⇌ docosanoyl-CoA + AMP + diphosphate  (endoplasmic reticulum membrane)
   Genes: FAT1 [YBR041W]
   Evidence: PMID 22345606

22. fatty-acid--CoA ligase (lignoceric acid), ER membrane
   CoA + ATP + lignoceric acid ⇌ tetracosanoyl-CoA + AMP + diphosphate  (endoplasmic reticulum membrane)
   Genes: FAT1 [YBR041W]
   Evidence: PMID 22345606

23. fatty-acid--CoA ligase (cerotic acid), ER membrane
   CoA + ATP + cerotic acid ⇌ hexacosanoyl-CoA + AMP + diphosphate  (endoplasmic reticulum membrane)
   Genes: FAT1 [YBR041W]
   Evidence: PMID 22345606

24. fatty-acid--CoA ligase (behenate), lipid particle
   CoA + ATP + behenate ⇌ diphosphate + AMP + docosanoyl-CoA  (lipid particle)
   Genes: FAT1 [YBR041W]
   Evidence: PMID 22345606

25. fatty-acid--CoA ligase (lignoceric acid), lipid particle
   CoA + ATP + lignoceric acid ⇌ diphosphate + AMP + tetracosanoyl-CoA  (lipid particle)
   Genes: FAT1 [YBR041W]
   Evidence: PMID 22345606

26. fatty-acid--CoA ligase (cerotic acid), lipid particle
   CoA + ATP + cerotic acid ⇌ diphosphate + AMP + hexacosanoyl-CoA  (lipid particle)
   Genes: FAT1 [YBR041W]
   Evidence: PMID 22345606

27. long-chain-fatty-acid---CoA ligase, EC 6.2.1.3
   ATP + CoA + (9Z,12Z)-octadecadienoate → AMP + diphosphate + trans-2,cis-9-octadecadienoyl-CoA  (cytoplasm)
   Genes: FAA1 [YOR317W] or FAA2 [YER015W] or FAA4 [YMR246W] or FAA3 [YIL009W]
   Note: metabolites observed in metabolomics data (PR #156)

Subsystem: Fatty acid biosynthesis